A KEGG organism pathway
Organism: Paenibacillus hunanensis (Prokaryotes > Bacteria > Bacilli > Paenibacillus)
Projected from a reference pathway through KEGG orthologs, so not all of it need apply to this organism.

[Reactions]
- Catechol => 2-Hydroxymuconate semialdehyde. Catechol + Oxygen <=> 2-Hydroxymuconate semialdehyde (R00816, EC 1.13.11.2). Catalysed by catechol 2,3-dioxygenase: SK066_12715.
- 4-Hydroxy-2-oxopentanoate => Pyruvate + Acetaldehyde. Acetaldehyde + Pyruvate <=> 4-Hydroxy-2-oxopentanoate (R00750, EC 4.1.3.39). Catalysed by 4-hydroxy 2-oxovalerate aldolase: SK066_16725.
- Acetaldehyde => Acetyl-CoA. Acetaldehyde + CoA + NAD+ <=> Acetyl-CoA + NADH + H+ (R00228, EC 1.2.1.10). Catalysed by acetaldehyde dehydrogenase / alcohol dehydrogenase: adhE (SK066_08770).
- 4-Methylcatechol => 2-Hydroxy-5-methyl-cis,cis-muconic semialdehyde. 4-Methylcatechol + Oxygen <=> 2-Hydroxy-5-methyl-cis,cis-muconic semialdehyde (R05295, EC 1.13.11.2). Catalysed by catechol 2,3-dioxygenase: SK066_12715.
- 2-Carboxy-2,5-dihydro-5-oxofuran-2-acetate => 2-Oxo-2,3-dihydrofuran-5-acetate. 2-Carboxy-2,5-dihydro-5-oxofuran-2-acetate <=> 2-Oxo-2,3-dihydrofuran-5-acetate + CO2 (R03470, EC 4.1.1.44). Catalysed by 4-carboxymuconolactone decarboxylase: SK066_18450.
- 2,3-Dihydroxytoluene => 2-Hydroxy-6-keto-2,4-heptadienoate. 2,3-Dihydroxytoluene + Oxygen <=> 2-Hydroxy-6-keto-2,4-heptadienoate (R04089, EC 1.13.11.2). Catalysed by catechol 2,3-dioxygenase: SK066_12715.
- Phenol => 4-Hydroxybenzoate. 4-Hydroxybenzoate <=> Phenol + CO2 (R01238, EC 4.1.1.61). Catalysed by flavin prenyltransferase: SK066_09330.
- 3-Vinylcatechol => 2-Hydroxy-6-oxoocta-2,4,7-trienoate. 3-Vinylcatechol + Oxygen <=> 2-Hydroxy-6-oxoocta-2,4,7-trienoate (R05404, EC 1.13.11.2). Catalysed by catechol 2,3-dioxygenase: SK066_12715.
- 1-Hydroxymethylnaphthalene => 1-Naphthaldehyde. 1-Hydroxymethylnaphthalene + NAD+ <=> 1-Naphthaldehyde + NADH + H+ (R06917, EC 1.1.1.1). Catalysed by S-(hydroxymethyl)glutathione dehydrogenase / alcohol dehydrogenase: SK066_12270; acetaldehyde dehydrogenase / alcohol dehydrogenase: adhE.
- (2-Naphthyl)methanol => 2-Naphthaldehyde. (2-Naphthyl)methanol + NAD+ <=> 2-Naphthaldehyde + NADH + H+ (R06927, EC 1.1.1.1). Catalysed by S-(hydroxymethyl)glutathione dehydrogenase / alcohol dehydrogenase: SK066_12270; acetaldehyde dehydrogenase / alcohol dehydrogenase: adhE.

This pathway is Degradation of aromatic compounds - Paenibacillus hunanensis.
KEGG pathway phk01220
Class: Pathway map
